Pathway: Meiosis - yeast - Cryptococcus deneoformans B-3501A
KEGG pathway cnb04113
Organism: Cryptococcus deneoformans B-3501A (Eukaryotes > Fungi > Basidiomycetes > Tremellomycetes)
Projected from a reference pathway through KEGG orthologs, so not all of it need apply to this organism.
Class: Cellular Processes > Cell growth and death

During meiosis, a single round of DNA replication is followed by two rounds of chromosome segregation, called meiosis I and meiosis II. At meiosis I, one pair of sister chromatids recombines with, then segregates from, its homologous pair, while the sister chromatids segregate from each other at meoisis II. In yeast, the switch to enter growth phase or meiosis phase is controlled by nutritional signals. At the onset of meiosis, nutritional signaling pathways converge on transcriptional regulation of Ime1. Ime1 is a transcriptional activator to promote expression of early meiosis-specific genes required for pre-meiotic DNA replication and meiotic recombination. Two of the early meiosis-specific genes, a transcriptional activator, Ndt80, and a CDK2 homolog, Ime2, are required for the transcription of middle meiosis-specific genes, which includes B-type cyclin genes and genes involved in spore wall formation. Polo-like kinase Cdc5, whose expression is activated by Ndt80, is required for the critical step in meiotic progression. Cdc5 regulates sister-kinetochore co-orientation by promoting the localization of Mam1 and Lrs4, components of the co-orientation complex, to kinetochores. Cdc5 also phosphorylates the meiotic cohesin subunit Rec8, which is essential for its cleavage and removal by separase. Moreover, Cdc5 promotes the release of protein phosphatase Cdc14 from the nuclezus, which is required for anaphase I spindle disassembly and exit from meiosis I. The centromeric protein Sgo1 is a key regulator of meiotic chromosome segregation. Sgo1 with PP2A may protect pericentromeric but not arm cohesion of sister chromatids during meiosis I. Sgo1 then disappears at meiosis II to allow sister chromatids to separate.

Interactions and regulation (reference wiring, genes placed by orthology)
D-Glucose is linked to CNBH0490 [GNAI]/CNBA1610 [GNAI] (relation type not given).
CNBH0490 [GNAI]/CNBA1610 [GNAI] activates CNBG1080 [adenylate cyclase].
CNBJ1560 [KRAS]/CNBA2670 [KRAS] activates CNBG1080 [adenylate cyclase].
CNBB0380 [HRAD1] binds CNBB1540 [HRAD17].
The complex of CNBC5740 [MAD2] + CNBJ0960 [MAD1] inhibits the complex of CNBE3540 [APC1] group (CNBE3540 [APC1], CNBN2380 [APC2], CNBA2940 [APC3], CNBC5800 [APC5], CNBE3810 [APC6], CNBC1450 [APC8], CNBF2360 [APC10], CNBA4030 [APC11]) + CNBH4130 [CDC20].
CNBG0770 [SWE1]/CNBG2640 [SWE1] inhibits CNBC5500 [CDC28] by phosphorylation.
CNBB5030 [ESP1] inhibits the complex of CNBD3430 [SMC3] + CNBB3040 [SMC1] + CNBH1350 [REC8] + CNBA7730 [STAG1_2] and CNBA4600 [CDC14].
CNBA4600 [CDC14] indirectly activates CNBC5500 [CDC28].
CNBB5030 [ESP1] inhibits the complex of CNBD3430 [SMC3] + CNBB3040 [SMC1] + CNBH1350 [REC8] + CNBA7730 [STAG1_2].
CNBA3650 [PKA]/CNBH2850 [PKA] inhibits CNBC6630 [RIM15] by phosphorylation.
CNBC5500 [CDC28] activates CNBJ2130 [CDC6]/CNBJ2200 [CDC6] by phosphorylation.
CNBJ2130 [CDC6]/CNBJ2200 [CDC6] binds CNBE3430 [ORC1] group (CNBE3430 [ORC1], CNBK2220 [ORC2], CNBM1710 [ORC4], CNBA2820 [ORC5]).
CNBE3430 [ORC1] group binds CNBB0410 [MCM5] group (CNBB0410 [MCM5], CNBF3160 [MCM7], CNBM1700 [MCM4], CNBG2380 [MCM2], CNBA0870 [MCM3], CNBB1260 [MCM6]).
The complex of CNBL2800 [PPP2R5] + CNBM1970 [PPP2R1]/CNBE3610 [PPP2C] indirectly activates CNBH1350 [REC8].
CNBE1440 [CDC45] binds CNBB0410 [MCM5] group.
The complex of CNBA5970 [CDC7] + CNBN1540 [DBF4] activates CNBB0410 [MCM5] group by phosphorylation.

Genes
CNBF1080: hypothetical protein [K07203; EC 2.7.11.1]
CNBC5500: hypothetical protein [K04563; EC 2.7.11.22]
CNBN0240: hypothetical protein [K08139]
CNBC7150: hypothetical protein [K08139]
CNBG0450: hypothetical protein [K08139]
CNBB3000: hypothetical protein [K08139]
CNBM2410: hypothetical protein [K08139]
CNBG3250: hypothetical protein [K08139]
CNBG3300: hypothetical protein [K08139]
CNBF0250: hypothetical protein [K12761; EC 2.7.11.1]
CNBH0490: hypothetical protein [K04630]
CNBA1610: hypothetical protein [K04630]
CNBJ1560: hypothetical protein [K07827]
CNBA2670: hypothetical protein [K07827]
CNBG1080: hypothetical protein [K01768; EC 4.6.1.1]
CNBA3650: hypothetical protein [K04345; EC 2.7.11.11]
CNBH2850: hypothetical protein [K04345; EC 2.7.11.11]
CNBM1800: hypothetical protein [K12765; EC 2.7.11.1]
CNBJ2130: hypothetical protein [K02213]
CNBJ2200: hypothetical protein [K02213]
CNBE3430: hypothetical protein [K02603]
CNBK2220: hypothetical protein [K02604]
CNBM1710: hypothetical protein [K02606]
CNBA2820: hypothetical protein [K02607]
CNBG2380: hypothetical protein [K02540; EC 5.6.2.3]
CNBA0870: hypothetical protein [K02541; EC 5.6.2.3]
CNBM1700: hypothetical protein [K02212; EC 5.6.2.3]
CNBB0410: hypothetical protein [K02209; EC 5.6.2.3]
CNBB1260: hypothetical protein [K02542; EC 5.6.2.3]
CNBF3160: hypothetical protein [K02210; EC 5.6.2.3]
CNBE1440: hypothetical protein [K06628]
CNBA5970: hypothetical protein [K02214; EC 2.7.11.1]
CNBN1540: hypothetical protein [K02309]
CNBC6630: hypothetical protein [K12767; EC 2.7.11.36]
CNBL1280: hypothetical protein [K10878]
CNBM1660: hypothetical protein [K10872]
CNBA4600: hypothetical protein [K06639; EC 3.1.3.16, 3.1.3.48]
CNBB4010: hypothetical protein [K06269; EC 3.1.3.16]
CNBB3690: hypothetical protein [K06269; EC 3.1.3.16]
CNBG0770: hypothetical protein [K03114; EC 2.7.11.1]
CNBG2640: hypothetical protein [K03114; EC 2.7.11.1]
CNBB0380: hypothetical protein [K02830; EC 3.1.11.2]
CNBB1540: hypothetical protein [K06662]
CNBI2640: hypothetical protein [K02831; EC 2.7.11.-]
CNBG0730: hypothetical protein [K02216; EC 2.7.11.1]
CNBB5030: hypothetical protein [K02365; EC 3.4.22.49]
CNBB3040: hypothetical protein [K06636]
CNBD3430: hypothetical protein [K06669]
CNBH1350: hypothetical protein [K12780]
CNBA7730: hypothetical protein [K06671]
CNBC5740: hypothetical protein [K02537]
CNBJ0960: hypothetical protein [K06679]
CNBE3540: hypothetical protein [K03348]
CNBN2380: hypothetical protein [K03349]
CNBA2940: hypothetical protein [K03350]
CNBC5800: hypothetical protein [K03352]
CNBE3810: hypothetical protein [K03353]
CNBC1450: hypothetical protein [K03355]
CNBF2360: hypothetical protein [K03357]
CNBA4030: hypothetical protein [K03358]
CNBH4130: hypothetical protein [K03363]
CNBG0900: hypothetical protein [K02178; EC 2.7.11.1]
CNBL2800: hypothetical protein [K11584]
CNBE3610: hypothetical protein [K04382; EC 3.1.3.16]
CNBM1970: hypothetical protein [K03456]
